One subsystem of blankName (QuantitativeBiology/ai-hackathon-humangem), a genome-scale metabolic model of Homo sapiens: 20 reactions and 15 genes.

1. MAR02190, EC 2.3.1.199
   H+ + malonyl-CoA + palmitoyl-CoA -> 3-oxooctadecanoyl-CoA + CO2 + CoA  (cytosol)
   Genes: ELOVL5 or ELOVL1 or ELOVL4 or ELOVL3 or ELOVL7 or ELOVL6 or ELOVL2
   Evidence: PMID 16564093, 19505953, 17583696, 12032166, 11567032
   Rhea 35316, 35315; KEGG R07758; MetaNetX MNXR124433

2. 3-hydroxyoctadecanoyl-CoA:NADP+ oxidoreductase, EC 1.1.1.330
   3-oxooctadecanoyl-CoA + H+ + NADPH -> 3-hydroxyoctadecanoyl-CoA + NADP+  (cytosol)
   Genes: HSD17B12
   Evidence: PMID 10479480, 12482854
   Rhea 35301, 35299; KEGG R07759; MetaNetX MNXR103465

3. MAR02193, EC 4.2.1.134
   3-hydroxyoctadecanoyl-CoA -> (2E)-octadecenoyl-CoA + H2O  (cytosol)
   Genes: HACD3 or HIGD2A or HACD1 or HACD4 or HACD2
   Evidence: PMID 16564093, 4379659
   Rhea 35348, 35347; KEGG R07760

4. octadecanoyl-CoA:NADP+ trans-2-oxidoreductase, EC 1.3.1.93
   (2E)-octadecenoyl-CoA + H+ + NADPH -> NADP+ + stearoyl-CoA  (cytosol)
   Genes: TECR or TECRL
   Evidence: PMID 12482854, 10479480
   Rhea 35353, 35351; KEGG R07761; MetaNetX MNXR97895

5. MAR02201, EC 2.3.1.199
   H+ + malonyl-CoA + stearoyl-CoA -> 3-oxoeicosanoyl-CoA + CO2 + CoA  (cytosol)
   Genes: ELOVL5 or ELOVL1 or ELOVL4 or ELOVL3 or ELOVL7 or ELOVL6 or ELOVL2
   Evidence: PMID 10479480
   MetaNetX MNXR103450

6. MAR02202, EC 1.1.1.330
   3-oxoeicosanoyl-CoA + H+ + NADPH -> 3-hydroxyeicosanoyl-CoA + NADP+  (cytosol)
   Genes: HSD17B12
   Evidence: PMID 10479480
   MetaNetX MNXR103451

7. MAR02203, EC 4.2.1.134
   3-hydroxyeicosanoyl-CoA -> (2E)-eicosenoyl-CoA + H2O  (cytosol)
   Genes: HACD3 or HIGD2A or HACD1 or HACD4 or HACD2
   Evidence: PMID 10479480
   MetaNetX MNXR103452

8. MAR02204, EC 1.3.1.93
   (2E)-eicosenoyl-CoA + H+ + NADPH -> eicosanoyl-CoA + NADP+  (cytosol)
   Genes: TECR or TECRL
   Evidence: PMID 10479480
   Rhea 39180, 39179; MetaNetX MNXR103453

9. MAR02205, EC 2.3.1.199
   eicosanoyl-CoA + H+ + malonyl-CoA -> 3-oxodocosanoyl-CoA + CO2 + CoA  (cytosol)
   Genes: ELOVL5 or ELOVL1 or ELOVL4 or ELOVL3 or ELOVL7 or ELOVL6 or ELOVL2
   Evidence: PMID 10479480, 19826053
   Rhea 35328, 35327; MetaNetX MNXR103454

10. MAR02208, EC 1.1.1.330
   3-oxodocosanoyl-CoA + H+ + NADPH -> 3-hydroxydocosanoyl-CoA + NADP+  (cytosol)
   Genes: HSD17B12
   Evidence: PMID 10479480
   Rhea 35345, 35343; MetaNetX MNXR103455

11. MAR02209, EC 4.2.1.134
   3-hydroxydocosanoyl-CoA -> (2E)-docosenoyl-CoA + H2O  (cytosol)
   Genes: HACD3 or HIGD2A or HACD1 or HACD4 or HACD2
   Evidence: PMID 10479480
   MetaNetX MNXR103456

12. MAR02210, EC 1.3.1.93
   (2E)-docosenoyl-CoA + H+ + NADPH -> docosanoyl-CoA + NADP+  (cytosol)
   Genes: TECR or TECRL
   Evidence: PMID 10479480
   Rhea 39192, 39191; MetaNetX MNXR103457

13. MAR02211, EC 2.3.1.199
   docosanoyl-CoA + H+ + malonyl-CoA -> 3-oxotetracosanoyl-CoA + CO2 + CoA  (cytosol)
   Genes: ELOVL5 or ELOVL1 or ELOVL4 or ELOVL3 or ELOVL7 or ELOVL6 or ELOVL2
   Evidence: PMID 10479480
   Rhea 36508, 36507; MetaNetX MNXR103458

14. MAR02212, EC 1.1.1.330
   3-oxotetracosanoyl-CoA + H+ + NADPH -> 3-hydroxytetracosanoyl-CoA + NADP+  (cytosol)
   Genes: HSD17B12
   Evidence: PMID 10479480
   MetaNetX MNXR103459

15. MAR02213, EC 4.2.1.134
   3-hydroxytetracosanoyl-CoA -> (2E)-tetracosenoyl-CoA + H2O  (cytosol)
   Genes: HACD3 or HIGD2A or HACD1 or HACD4 or HACD2
   Evidence: PMID 10479480
   MetaNetX MNXR103460

16. MAR02214, EC 1.3.1.93
   (2E)-tetracosenoyl-CoA + H+ + NADPH -> NADP+ + tetracosanoyl-CoA  (cytosol)
   Genes: TECR or TECRL
   Evidence: PMID 10479480
   Rhea 39204, 39203; MetaNetX MNXR103461

17. MAR02215, EC 2.3.1.199
   H+ + malonyl-CoA + tetracosanoyl-CoA -> 3-oxohexacosanoyl-CoA + CO2 + CoA  (cytosol)
   Genes: ELOVL5 or ELOVL1 or ELOVL4 or ELOVL3 or ELOVL7 or ELOVL6 or ELOVL2
   Evidence: PMID 18728184, 16036915
   Rhea 36516, 36515

18. MAR02217, EC 1.1.1.330
   3-oxohexacosanoyl-CoA + H+ + NADPH -> 3-hydroxyhexacosanoyl-CoA + NADP+  (cytosol)
   Genes: HSD17B12

19. MAR02218, EC 4.2.1.134
   3-hydroxyhexacosanoyl-CoA -> (2E)-hexacosenoyl-CoA + H2O  (cytosol)
   Genes: HACD3 or HIGD2A or HACD1 or HACD4 or HACD2

20. MAR02219, EC 1.3.1.93
   (2E)-hexacosenoyl-CoA + H+ + NADPH -> hexacosanoyl-CoA + NADP+  (cytosol)
   Genes: TECR or TECRL
   Rhea 39216, 39215

Subsystem: Fatty acid elongation (even-chain)